Taurine and hypotaurine metabolism in Bifidobacteriaceae bacterium GH005
Subsystem of 2026092.4 (emmamglass/bacterialvaginosis_interactions), a genome-scale metabolic model of Bifidobacteriaceae bacterium GH005. It holds 3 reactions and 2 genes.
The model file names no subsystems; reactions are grouped by the subsystem or pathway that their identifiers have in BiGG, VMH, KEGG or MetaCyc, so a group may be only a fragment of its pathway.
Gene identifiers with a prefix, such as gva:HMPREF0424_0623, appear to be sequence matches in KEGG and can belong to other species.

- Acetate + ATP <-> Acetylphosphate + ADP in the cytosol. Acetate Kinase (Ec:2.7.2.1) (EC 2.7.2.15), encoded by gva:HMPREF0424_0623.
- Phosphate + Acetyl-CoA <-> CoA + Acetylphosphate in the cytosol. Acetyl-Coa:Phosphate Acetyltransferase (EC 2.3.1.8), encoded by gva:HMPREF0424_0624.
- Cysteamine + O2 <-> Hypotaurine + H+ in the cytosol. Cysteamine:oxygen oxidoreductase (EC 1.13.11.19), no gene assigned.

Genes: gva:HMPREF0424_0623, gva:HMPREF0424_0624